# Biosynthesis of various plant secondary metabolites - Stenotrophomonas maltophilia R551-3
KEGG pathway smt00999
Organism: Stenotrophomonas maltophilia R551-3 (Prokaryotes > Bacteria > other Gammaproteobacteria > Stenotrophomonas)
Genes are placed on KEGG's reference pathway by orthology. The organism may not use every step.
Class: Metabolism > Biosynthesis of other secondary metabolites

Reactions:
* L-Methionine => S-Adenosyl-L-methionine. Orthophosphate + Diphosphate + S-Adenosyl-L-methionine <=> ATP + L-Methionine + H2O (R00177, EC 2.5.1.6). Catalysed by S-adenosylmethionine synthetase: Smal_0630.
* cis-beta-D-Glucosyl-2-hydroxycinnamate => cis-2-Hydroxycinnamate. cis-beta-D-Glucosyl-2-hydroxycinnamate + H2O <=> cis-2-Hydroxycinnamate + D-Glucose (R04998, EC 3.2.1.21). Catalysed by beta-glucosidase: Smal_0331, Smal_2371.
* 3-Dehydroshikimate => 3,5-Dehydroshikimate. 3-Dehydroshikimate + NADP+ <=> 3,5-Dehydroshikimate + NADPH + H+ (R12885, EC 1.1.1.25). Catalysed by shikimate dehydrogenase: Smal_3856.
